A KEGG organism pathway
Organism: Azoarcus sp. KH32C (Prokaryotes > Bacteria > Betaproteobacteria > Azoarcus) (part 1 of 3)
Genes are placed on KEGG's reference pathway by orthology. The organism may not use every step.

Reaction sequence 1
(1) CO2 + D-Ribulose 1,5-bisphosphate <=> 3-Phospho-D-glycerate. D-Ribulose 1,5-bisphosphate + CO2 + H2O <=> 2 3-Phospho-D-glycerate (R00024, EC 4.1.1.39). Catalysed by ribulose-bisphosphate carboxylase large chain: cbbL_rbcL (AZKH_p0231); ribulose-bisphosphate carboxylase small chain: cbbS_rbcS (AZKH_p0230).
(2) 3-Phospho-D-glycerate <=> 3-Phospho-D-glyceroyl phosphate. ATP + 3-Phospho-D-glycerate <=> ADP + 3-Phospho-D-glyceroyl phosphate (R01512, EC 2.7.2.3). Catalysed by phosphoglycerate kinase: pgk (AZKH_0975), pqk (AZKH_p0224).
(3) 3-Phospho-D-glyceroyl phosphate <=> D-Glyceraldehyde 3-phosphate. D-Glyceraldehyde 3-phosphate + Orthophosphate + NAD+ <=> 3-Phospho-D-glyceroyl phosphate + NADH + H+ (R01061, EC 1.2.1.12). Catalysed by glyceraldehyde 3-phosphate dehydrogenase (phosphorylating): gapA (AZKH_0976), cbbG (AZKH_p0225).
(4) D-Glyceraldehyde 3-phosphate <=> Glycerone phosphate (R01015, EC 5.3.1.1). Catalysed by triosephosphate isomerase (TIM): tpiA (AZKH_3070).
(5) D-Glyceraldehyde 3-phosphate + Glycerone phosphate <=> D-Fructose 1,6-bisphosphate. D-Fructose 1,6-bisphosphate <=> Glycerone phosphate + D-Glyceraldehyde 3-phosphate (R01068, EC 4.1.2.13). Catalysed by fructose-bisphosphate aldolase, class II: fbaA (AZKH_0970), cbbA (AZKH_p0223).
(6) D-Fructose 1,6-bisphosphate <=> D-Fructose 6-phosphate. D-Fructose 1,6-bisphosphate + H2O <=> D-Fructose 6-phosphate + Orthophosphate (R00762, EC 3.1.3.11). Catalysed by fructose-1,6-bisphosphatase I / sedoheptulose-1,7-bisphosphatase: fbp (AZKH_p0228); fructose-1,6-bisphosphatase I: fbp (AZKH_0863).
(7) D-Fructose 6-phosphate + D-Glyceraldehyde 3-phosphate <=> D-Erythrose 4-phosphate + D-Xylulose 5-phosphate (R01067, EC 2.2.1.1). Catalysed by transketolase: tkt (AZKH_0977), tktA (AZKH_p0226), tktA (AZKH_p0608), tktB (AZKH_p0609), tktA (AZKH_p0614).
(8) D-Erythrose 4-phosphate + Glycerone phosphate <=> Sedoheptulose 1,7-bisphosphate. Sedoheptulose 1,7-bisphosphate <=> Glycerone phosphate + D-Erythrose 4-phosphate (R01829, EC 4.1.2.13). Catalysed by fructose-bisphosphate aldolase, class II: fbaA, cbbA.
(9) From the product of step 7: D-Erythrose 4-phosphate + D-Fructose 6-phosphate <=> Sedoheptulose 7-phosphate + D-Glyceraldehyde 3-phosphate. Sedoheptulose 7-phosphate + D-Glyceraldehyde 3-phosphate <=> D-Erythrose 4-phosphate + D-Fructose 6-phosphate (R08575, EC 2.2.1.2). Catalysed by transaldolase: talA (AZKH_3263).
(10) From the product of step 8: Sedoheptulose 1,7-bisphosphate <=> Sedoheptulose 7-phosphate. Sedoheptulose 1,7-bisphosphate + H2O <=> Sedoheptulose 7-phosphate + Orthophosphate (R01845, EC 3.1.3.11, 3.1.3.37). Catalysed by fructose-1,6-bisphosphatase I / sedoheptulose-1,7-bisphosphatase: fbp.
(11) Sedoheptulose 7-phosphate + D-Glyceraldehyde 3-phosphate <=> D-Ribose 5-phosphate + D-Xylulose 5-phosphate (R01641, EC 2.2.1.1). Catalysed by transketolase: tkt, tktA, tktB.
(12) D-Ribose 5-phosphate <=> D-Ribulose 5-phosphate (R01056, EC 5.3.1.6). Catalysed by ribose 5-phosphate isomerase A: rpiA (AZKH_0987).
(13) From the product of step 11: D-Xylulose 5-phosphate <=> D-Ribulose 5-phosphate. D-Ribulose 5-phosphate <=> D-Xylulose 5-phosphate (R01529, EC 5.1.3.1). Catalysed by ribulose-phosphate 3-epimerase: rpe (AZKH_3675).
(14) D-Ribulose 5-phosphate <=> D-Ribulose 1,5-bisphosphate. ATP + D-Ribulose 5-phosphate <=> ADP + D-Ribulose 1,5-bisphosphate (R01523, EC 2.7.1.19). Catalysed by phosphoribulokinase: prkB (AZKH_0978), prkB (AZKH_p0227).

Reaction sequence 2
(1) Nitrate <=> Nitrite. Nitrite + Acceptor + H2O <=> Nitrate + Reduced acceptor (R00798, EC 1.7.99.-). Catalysed by assimilatory nitrate reductase catalytic subunit: nasA (AZKH_0839); nitrate reductase (cytochrome): napA (AZKH_0305); nitrate reductase (cytochrome), electron transfer subunit: napB (AZKH_0308).
Alternative to step 1: Nitrate => Nitrite. 2 Ferrocytochrome + Nitrate <=> 2 Ferricytochrome + Nitrite + H2O (R03071, EC 1.9.6.1). Catalysed by nitrate reductase (cytochrome): napA.
(2) Nitrite <=> Nitric oxide. Nitric oxide + H2O + Ferricytochrome c <=> Nitrite + Ferrocytochrome c + H+ (R00783, EC 1.7.2.1). Catalysed by nitrite reductase (NO-forming): nirK_aniA (AZKH_p0630); nitrite reductase (NO-forming) / hydroxylamine reductase: nirS (AZKH_3548). Alternatively: Nitric oxide + H2O + Oxidized azurin <=> Nitrite + Reduced azurin + H+ (R00785, EC 1.7.2.1). Catalysed by nitrite reductase (NO-forming): nirK_aniA; nitrite reductase (NO-forming) / hydroxylamine reductase: nirS.
(3) Nitric oxide <=> Nitrous oxide. 2 Nitric oxide + 2 Ferrocytochrome c + 2 H+ <=> Nitrous oxide + 2 Ferricytochrome c + H2O (R00294, EC 1.7.2.5). Catalysed by nitric oxide reductase subunit C: norC (AZKH_1714); nitric oxide reductase subunit B: norB (AZKH_1713).
(4) Nitrous oxide <=> Nitrogen. Nitrogen + 2 Ferricytochrome c + H2O <=> Nitrous oxide + 2 Ferrocytochrome c + 2 H+ (R02804, EC 1.7.2.4). Catalysed by nitrous-oxide reductase: nosZ (AZKH_2415).

Reaction sequence 3
(1) Cyclohexane-1-carboxylate <=> Cyclohexane-1-carbonyl-CoA. Cyclohexane-1-carboxylate + CoA + ATP <=> Cyclohexane-1-carbonyl-CoA + AMP + Diphosphate (R05620, EC 6.2.1.-). Catalysed by cyclohexanecarboxylate-CoA ligase: aliA (AZKH_3421).
(2) Cyclohexane-1-carbonyl-CoA <=> Cyclohex-1-ene-1-carbonyl-CoA. Cyclohexane-1-carbonyl-CoA + Acceptor <=> Cyclohex-1-ene-1-carbonyl-CoA + Reduced acceptor (R05619, EC 1.3.-.-). Catalysed by cyclohexanecarboxyl-CoA dehydrogenase: badJ (AZKH_3420).
(3) Cyclohex-1-ene-1-carbonyl-CoA <=> 2-Hydroxycyclohexane-1-carbonyl-CoA. Cyclohex-1-ene-1-carbonyl-CoA + H2O <=> 2-Hydroxycyclohexane-1-carbonyl-CoA (R05600, EC 4.2.1.-). Catalysed by cyclohex-1-ene-1-carboxyl-CoA hydratase: badK (AZKH_3422).
(4) 2-Hydroxycyclohexane-1-carbonyl-CoA <=> 2-Oxocyclohexane-1-carbonyl-CoA. 2-Hydroxycyclohexane-1-carbonyl-CoA + NAD+ <=> 2-Oxocyclohexane-1-carbonyl-CoA + NADH + H+ (R05582, EC 1.1.1.-). Catalysed by 2-hydroxycyclohexanecarboxyl-CoA dehydrogenase: AZKH_2296, baaH (AZKH_3418), AZKH_p0325, AZKH_p0355, AZKH_p0490.
(5) 2-Oxocyclohexane-1-carbonyl-CoA <=> Pimeloyl-CoA. 2-Oxocyclohexane-1-carbonyl-CoA + H2O <=> Pimeloyl-CoA (R05592, EC 3.1.2.-). Catalysed by 2-ketocyclohexanecarboxyl-CoA hydrolase: badI (AZKH_3417), menB (AZKH_p0354), menB (AZKH_p0488).

Reaction sequence 4
(1) beta-D-Glucose 6-phosphate <=> D-Glucono-1,5-lactone 6-phosphate. beta-D-Glucose 6-phosphate + NADP+ <=> D-Glucono-1,5-lactone 6-phosphate + NADPH + H+ (R02736, EC 1.1.1.363, 1.1.1.49). Catalysed by glucose-6-phosphate 1-dehydrogenase: AZKH_2688, AZKH_2715.
(2) D-Glucono-1,5-lactone 6-phosphate <=> 6-Phospho-D-gluconate. D-Glucono-1,5-lactone 6-phosphate + H2O <=> 6-Phospho-D-gluconate (R02035, EC 3.1.1.31). Catalysed by 6-phosphogluconolactonase: AZKH_2714.
(3) 6-Phospho-D-gluconate <=> 2-Dehydro-3-deoxy-6-phospho-D-gluconate. 6-Phospho-D-gluconate <=> 2-Dehydro-3-deoxy-6-phospho-D-gluconate + H2O (R02036, EC 4.2.1.12). Catalysed by phosphogluconate dehydratase: edd (AZKH_2716).
(4) 2-Dehydro-3-deoxy-6-phospho-D-gluconate <=> D-Glyceraldehyde 3-phosphate + Pyruvate (R05605, EC 4.1.2.14). Catalysed by 2-dehydro-3-deoxyphosphogluconate aldolase / (4S)-4-hydroxy-2-oxoglutarate aldolase: AZKH_2717.

Reaction sequence 5
(1) Benzoyl-CoA <=> Cyclohexa-1,5-diene-1-carbonyl-CoA. Benzoyl-CoA + Reduced ferredoxin + 2 ATP + 2 H2O <=> Cyclohexa-1,5-diene-1-carbonyl-CoA + Oxidized ferredoxin + 2 Orthophosphate + 2 ADP (R02451, EC 1.3.7.8). Catalysed by benzoyl-CoA reductase subunit C: bcrC (AZKH_2137), AZKH_p0331; benzoyl-CoA reductase subunit B: bcrB_bzdO (AZKH_2138), AZKH_p0330; benzoyl-CoA reductase subunit A: bcrA_bzdQ (AZKH_2140); benzoyl-CoA reductase subunit D: bcrD (AZKH_2139).
(2) Cyclohexa-1,5-diene-1-carbonyl-CoA <=> 6-Hydroxycyclohex-1-ene-1-carbonyl-CoA. Cyclohexa-1,5-diene-1-carbonyl-CoA + H2O <=> 6-Hydroxycyclohex-1-ene-1-carbonyl-CoA (R05597, EC 4.2.1.100). Catalysed by cyclohexa-1,5-dienecarbonyl-CoA hydratase: dch (AZKH_2147).
(3) 6-Hydroxycyclohex-1-ene-1-carbonyl-CoA <=> 6-Oxocyclohex-1-ene-1-carbonyl-CoA. 6-Hydroxycyclohex-1-ene-1-carbonyl-CoA + NAD+ <=> 6-Oxocyclohex-1-ene-1-carbonyl-CoA + NADH + H+ (R05581, EC 1.1.1.368). Catalysed by 6-hydroxycyclohex-1-ene-1-carbonyl-CoA dehydrogenase: had_bzdX (AZKH_2148).
(4) 6-Oxocyclohex-1-ene-1-carbonyl-CoA <=> 3-Hydroxypimeloyl-CoA. 6-Oxocyclohex-1-ene-1-carbonyl-CoA + 2 H2O <=> 3-Hydroxypimeloyl-CoA (R05594, EC 3.7.1.21). Catalysed by 6-oxocyclohex-1-ene-carbonyl-CoA hydrolase: oah_bzdY (AZKH_2149).

Reaction sequence 6
(1) Nitrate <=> Nitrite. Reaction R00798 (nasA, napA, napB), as in step 1 of reaction sequence 2.
(2) Nitrite <=> Ammonia. Ammonia + 3 NAD+ + 2 H2O <=> Nitrite + 3 NADH + 3 H+ (R00787, EC 1.7.1.4). Catalysed by nitrite reductase [NAD(P)H] small subunit: nirD (AZKH_0836); nitrite reductase [NAD(P)H] large subunit: nirB (AZKH_0835). Alternatively: Ammonia + 3 NADP+ + 2 H2O <=> Nitrite + 3 NADPH + 3 H+ (R00789, EC 1.7.1.4). Catalysed by nitrite reductase [NAD(P)H] small subunit: nirD; nitrite reductase [NAD(P)H] large subunit: nirB.

Reaction sequence 7
(1) Acetyl-CoA <=> Acetyl phosphate. Acetyl-CoA + Orthophosphate <=> CoA + Acetyl phosphate (R00230, EC 2.3.1.8). Catalysed by phosphate acetyltransferase: AZKH_3179, pta (AZKH_4210).
(2) Acetyl phosphate <=> Acetate. ATP + Acetate <=> ADP + Acetyl phosphate (R00315, EC 2.7.2.1). Catalysed by acetate kinase: ackA (AZKH_4211).

Reaction sequence 8
(1) Phosphoenolpyruvate + CO2 <=> Oxaloacetate. Orthophosphate + Oxaloacetate <=> H2O + Phosphoenolpyruvate + CO2 (R00345, EC 4.1.1.31). Catalysed by phosphoenolpyruvate carboxylase: ppc (AZKH_0912), AZKH_2722.
(2) Oxaloacetate <=> (S)-Malate. (S)-Malate + NAD+ <=> Oxaloacetate + NADH + H+ (R00342, EC 1.1.1.37). Catalysed by malate dehydrogenase: mdh (AZKH_1816).

Reaction sequence 9 (genes listed for only part of it)
(1) Acetyl-CoA <=> Pyruvate. 2 Reduced ferredoxin + Acetyl-CoA + CO2 + 2 H+ <=> 2 Oxidized ferredoxin + Pyruvate + CoA (R01196, EC 1.2.7.11). Catalysed by 2-oxoglutarate/2-oxoacid ferredoxin oxidoreductase subunit alpha: korA (AZKH_1674), korA (AZKH_2909), korA (AZKH_p0584); 2-oxoglutarate/2-oxoacid ferredoxin oxidoreductase subunit beta: korB (AZKH_1675), korB (AZKH_2908), korB (AZKH_p0583).
(2) Pyruvate <=> Phosphoenolpyruvate. ATP + Pyruvate + H2O <=> AMP + Phosphoenolpyruvate + Orthophosphate (R00199, EC 2.7.9.2). Catalysed by pyruvate, water dikinase: pps (AZKH_2038).
(3) Phosphoenolpyruvate <=> Oxaloacetate. Reaction R00345 (ppc, AZKH_2722), as in step 1 of reaction sequence 8.
Alternative to steps 2-3: Pyruvate <=> Oxaloacetate. ATP + Pyruvate + HCO3- <=> ADP + Orthophosphate + Oxaloacetate (R00344, EC 6.4.1.1). Catalysed by pyruvate carboxylase: AZKH_p0179, AZKH_p0651.
(4) Oxaloacetate <=> (S)-Malate. Reaction R00342 (mdh), as in step 2 of reaction sequence 8.
(5) (S)-Malate <=> Fumarate. (S)-Malate <=> Fumarate + H2O (R01082, EC 4.2.1.2). Catalysed by fumarate hydratase, class I: fumA (AZKH_1718); fumarate hydratase, class II: fumC (AZKH_4118).
(6) Fumarate <=> Succinate. Quinone + Succinate <=> Hydroquinone + Fumarate (R02164, EC 1.3.5.1). Catalysed by succinate dehydrogenase flavoprotein subunit: sdhA (AZKH_1820); succinate dehydrogenase iron-sulfur subunit: sdhB (AZKH_1821), sdhB (AZKH_p0096); succinate dehydrogenase cytochrome b subunit: sdhC (AZKH_1818), sdhC (AZKH_p0098); succinate dehydrogenase membrane anchor subunit: sdhD (AZKH_1819), sdhD (AZKH_p0097); succinate dehydrogenase flavoprotein subunit: frdA (AZKH_0529); succinate dehydrogenase iron-sulfur subunit: frdB (AZKH_0530); succinate dehydrogenase subunit C: frdC (AZKH_0531); succinate dehydrogenase subunit D: frdD (AZKH_0532).
(7) Succinate <=> Succinyl-CoA. ATP + Succinate + CoA <=> ADP + Orthophosphate + Succinyl-CoA (R00405, EC 6.2.1.5). Catalysed by succinyl-CoA synthetase alpha subunit: sucD (AZKH_0772); succinyl-CoA synthetase beta subunit: sucC (AZKH_0771).
(8) Succinyl-CoA <=> 2-Oxoglutarate. 2 Reduced ferredoxin + Succinyl-CoA + CO2 + 2 H+ <=> 2 Oxidized ferredoxin + 2-Oxoglutarate + CoA (R01197, EC 1.2.7.11, 1.2.7.3). Catalysed by 2-oxoglutarate/2-oxoacid ferredoxin oxidoreductase subunit alpha: korA; 2-oxoglutarate/2-oxoacid ferredoxin oxidoreductase subunit beta: korB.
(9) 2-Oxoglutarate <=> Isocitrate. Isocitrate + NADP+ <=> 2-Oxoglutarate + CO2 + NADPH + H+ (R00267, EC 1.1.1.42). Catalysed by isocitrate dehydrogenase: idh (AZKH_1230), icd (AZKH_1231).
(10) Isocitrate <=> cis-Aconitate. Isocitrate <=> cis-Aconitate + H2O (R01900, EC 4.2.1.3). Catalysed by aconitate hydratase 2 / 2-methylisocitrate dehydratase: acnB (AZKH_2970); aconitate hydratase A / 2-methylisocitrate dehydratase: acnA (AZKH_1477).
(11) cis-Aconitate <=> Citrate. Citrate <=> cis-Aconitate + H2O (R01325, EC 4.2.1.3). Catalysed by aconitate hydratase 2 / 2-methylisocitrate dehydratase: acnB; aconitate hydratase A / 2-methylisocitrate dehydratase: acnA.
(12) Citrate <=> (3S)-Citryl-CoA. Reaction R01322. No gene is listed for this step.
(13) (3S)-Citryl-CoA <=> Oxaloacetate + Acetyl-CoA. Reaction R00354. No gene is listed for this step.

Reaction sequence 10 (genes listed for only part of it)
(1) beta-D-Glucose 6-phosphate <=> D-Glucono-1,5-lactone 6-phosphate. Reaction R02736 (AZKH_2688, AZKH_2715), as in step 1 of reaction sequence 4. Alternatively: beta-D-Glucose 6-phosphate + NAD+ <=> D-Glucono-1,5-lactone 6-phosphate + NADH + H+ (R10907, EC 1.1.1.363). Catalysed by glucose-6-phosphate 1-dehydrogenase: AZKH_2688, AZKH_2715.
(2) D-Glucono-1,5-lactone 6-phosphate <=> 6-Phospho-D-gluconate. Reaction R02035 (AZKH_2714), as in step 2 of reaction sequence 4.
(3) 6-Phospho-D-gluconate <=> D-Ribulose 5-phosphate. Reaction R01528 or R10221. No gene is listed for this step.
(4) D-Ribulose 5-phosphate <=> D-Xylulose 5-phosphate. Reaction R01529 (rpe), as in step 13 of reaction sequence 1.
(5) From the product of step 3: D-Ribulose 5-phosphate <=> D-Ribose 5-phosphate. Reaction R01056 (rpiA), as in step 12 of reaction sequence 1.
(6) D-Ribose 5-phosphate + D-Xylulose 5-phosphate <=> Sedoheptulose 7-phosphate + D-Glyceraldehyde 3-phosphate. Reaction R01641 (tkt, tktA, tktB), as in step 11 of reaction sequence 1.
(7) Sedoheptulose 7-phosphate + D-Glyceraldehyde 3-phosphate <=> D-Erythrose 4-phosphate + D-Fructose 6-phosphate. Reaction R08575 (talA), as in step 9 of reaction sequence 1.
(8) D-Erythrose 4-phosphate + D-Xylulose 5-phosphate <=> D-Fructose 6-phosphate + D-Glyceraldehyde 3-phosphate. Reaction R01067 (tkt, tktA, tktB), as in step 7 of reaction sequence 1.
(9) D-Fructose 6-phosphate <=> alpha-D-Glucose 6-phosphate. alpha-D-Glucose 6-phosphate <=> D-Fructose 6-phosphate (R13199, EC 5.3.1.9). Catalysed by glucose-6-phosphate isomerase: pgi (AZKH_2712).
(10) alpha-D-Glucose 6-phosphate <=> beta-D-Glucose 6-phosphate (R02739, EC 5.1.3.15, 5.3.1.9). Catalysed by glucose-6-phosphate 1-epimerase: AZKH_2211; glucose-6-phosphate isomerase: pgi.

Reaction sequence 11 (genes listed for only part of it)
(1) Phenylacetic acid <=> Phenylacetyl-CoA. ATP + Phenylacetic acid + CoA <=> AMP + Diphosphate + Phenylacetyl-CoA (R02539, EC 6.2.1.30). Catalysed by phenylacetate-CoA ligase: paaK (AZKH_0413), padJ (AZKH_2896), paaK (AZKH_p0140).
(2) Phenylacetyl-CoA <=> 2-(1,2-Epoxy-1,2-dihydrophenyl)acetyl-CoA. Phenylacetyl-CoA + Oxygen + NADPH + H+ <=> 2-(1,2-Epoxy-1,2-dihydrophenyl)acetyl-CoA + H2O + NADP+ (R09838, EC 1.14.13.149). Catalysed by ring-1,2-phenylacetyl-CoA epoxidase subunit PaaA: paaA (AZKH_0414); ring-1,2-phenylacetyl-CoA epoxidase subunit PaaB: paaB (AZKH_0415); ring-1,2-phenylacetyl-CoA epoxidase subunit PaaC: paaC (AZKH_0416); ring-1,2-phenylacetyl-CoA epoxidase subunit PaaD: paaD (AZKH_0417); ring-1,2-phenylacetyl-CoA epoxidase subunit PaaE: paaE (AZKH_0418).
(3) 2-(1,2-Epoxy-1,2-dihydrophenyl)acetyl-CoA <=> 2-Oxepin-2(3H)-ylideneacetyl-CoA (R09837, EC 5.3.3.18). Catalysed by 2-(1,2-epoxy-1,2-dihydrophenyl)acetyl-CoA isomerase: paaG (AZKH_0410), AZKH_2285, AZKH_2344, AZKH_4259.
(4) 2-Oxepin-2(3H)-ylideneacetyl-CoA <=> 3-Oxo-5,6-dehydrosuberyl-CoA semialdehyde. Reaction R09836. No gene is listed for this step.
(5) 3-Oxo-5,6-dehydrosuberyl-CoA semialdehyde <=> 3-Oxo-5,6-dehydrosuberyl-CoA. Reaction R09820. No gene is listed for this step.
(6) 3-Oxo-5,6-dehydrosuberyl-CoA <=> 5-Carboxy-2-pentenoyl-CoA. 3-Oxo-5,6-dehydrosuberyl-CoA + CoA <=> 5-Carboxy-2-pentenoyl-CoA + Acetyl-CoA (R09839, EC 2.3.1.223). Catalysed by 2-(1,2-epoxy-1,2-dihydrophenyl)acetyl-CoA isomerase: paaG, AZKH_2285, AZKH_2344, AZKH_4259.
(7) 5-Carboxy-2-pentenoyl-CoA <=> (3S)-3-Hydroxyadipyl-CoA. 5-Carboxy-2-pentenoyl-CoA + H2O <=> (3S)-3-Hydroxyadipyl-CoA (R06942, EC 4.2.1.17). Catalysed by enoyl-CoA hydratase: AZKH_0739, abmC (AZKH_1857), AZKH_3414; 3-hydroxyacyl-CoA dehydrogenase / enoyl-CoA hydratase / 3-hydroxybutyryl-CoA epimerase: fadB (AZKH_4266), AZKH_p0353.
(8) (3S)-3-Hydroxyadipyl-CoA <=> 3-Oxoadipyl-CoA. (3S)-3-Hydroxyadipyl-CoA + NAD+ <=> 3-Oxoadipyl-CoA + NADH + H+ (R06941, EC 1.1.1.157, 1.1.1.35). Catalysed by 3-hydroxybutyryl-CoA dehydrogenase: paaH (AZKH_0411), paaH (AZKH_1856), AZKH_2291, AZKH_2351, hbdA (AZKH_3127), AZKH_3413, paaH (AZKH_4504), paaH (AZKH_p0481); 3-hydroxyacyl-CoA dehydrogenase / enoyl-CoA hydratase / 3-hydroxybutyryl-CoA epimerase: fadB, AZKH_p0353.
(9) 3-Oxoadipyl-CoA <=> Succinyl-CoA. Succinyl-CoA + Acetyl-CoA <=> CoA + 3-Oxoadipyl-CoA (R00829, EC 2.3.1.16, 2.3.1.174). Catalysed by acetyl-CoA acyltransferase: AZKH_2336, AZKH_1896, AZKH_2515, AZKH_4262, atoB (AZKH_p0068); 3-oxoadipyl-CoA thiolase: paaJ (AZKH_0420), paaJ (AZKH_1855), AZKH_4521.

Reaction sequence 12 (genes listed for only part of it)
(1) Glycine <=> L-Serine. 5,10-Methylenetetrahydrofolate + Glycine + H2O <=> Tetrahydrofolate + L-Serine (R00945, EC 2.1.2.1). Catalysed by glycine hydroxymethyltransferase: glyA (AZKH_1009), glyA (AZKH_p0186), glyA (AZKH_p0655).
(2) L-Serine <=> Hydroxypyruvate. Reaction R00588. No gene is listed for this step.
(3) Hydroxypyruvate <=> D-Glycerate. D-Glycerate + NAD+ <=> Hydroxypyruvate + NADH + H+ (R01388, EC 1.1.1.29, 1.1.1.81). Catalysed by glycerate dehydrogenase: AZKH_p0615; glyoxylate/hydroxypyruvate reductase: AZKH_2532, AZKH_2537.
(4) D-Glycerate <=> 2-Phospho-D-glycerate. D-Glycerate + ATP <=> 2-Phospho-D-glycerate + ADP (R08572, EC 2.7.1.165). Catalysed by glycerate 2-kinase: ttuD (AZKH_2617), ttuD (AZKH_3396).
(5) 2-Phospho-D-glycerate <=> Phosphoenolpyruvate. 2-Phospho-D-glycerate <=> Phosphoenolpyruvate + H2O (R00658, EC 4.2.1.11). Catalysed by enolase 1/2/3: eno (AZKH_2058), eno (AZKH_2721).
(6) Phosphoenolpyruvate <=> Oxaloacetate. Reaction R00345 (ppc, AZKH_2722), as in step 1 of reaction sequence 8.
(7) Oxaloacetate <=> (S)-Malate. Reaction R00342 (mdh), as in step 2 of reaction sequence 8.
(8) (S)-Malate <=> L-Malyl-CoA. Reaction R01256. No gene is listed for this step.
(9) L-Malyl-CoA <=> Glyoxylate. Reaction R00473. No gene is listed for this step.
(10) Glyoxylate <=> Glycine. Reaction R00588. No gene is listed for this step.

Reaction sequence 13 (genes listed for only part of it)
(1) Oxaloacetate + Propanoyl-CoA <=> 2-Methylcitrate. Reaction R00931. No gene is listed for this step.
(2) 2-Methylcitrate <=> 2-Methyl-trans-aconitate. Reaction R11263. No gene is listed for this step.
(3) 2-Methyl-trans-aconitate <=> (Z)-But-2-ene-1,2,3-tricarboxylate (R11264, EC 5.3.3.-). Catalysed by 2-methylaconitate isomerase: prpF (AZKH_p0123).
(4) (Z)-But-2-ene-1,2,3-tricarboxylate <=> (2S,3R)-3-Hydroxybutane-1,2,3-tricarboxylate. (2S,3R)-3-Hydroxybutane-1,2,3-tricarboxylate <=> (Z)-But-2-ene-1,2,3-tricarboxylate + H2O (R04425, EC 4.2.1.99). Catalysed by aconitate hydratase 2 / 2-methylisocitrate dehydratase: acnB; aconitate hydratase A / 2-methylisocitrate dehydratase: acnA.
(5) (2S,3R)-3-Hydroxybutane-1,2,3-tricarboxylate <=> Succinate. (2S,3R)-3-Hydroxybutane-1,2,3-tricarboxylate <=> Pyruvate + Succinate (R00409, EC 4.1.3.30). Catalysed by isocitrate/methylisocitrate lyase: aceA (AZKH_1214).
(6) Succinate <=> Fumarate. Reaction R02164 (sdhA, sdhB, sdhC, sdhD, frdA, frdB, frdC, frdD), as in step 6 of reaction sequence 9.
(7) Fumarate <=> (S)-Malate. Reaction R01082 (fumA, fumC), as in step 5 of reaction sequence 9.
(8) (S)-Malate <=> Oxaloacetate. Reaction R00342 (mdh), as in step 2 of reaction sequence 8.

Reaction sequence 14
(1) Sulfate <=> Adenylyl sulfate. ATP + Sulfate <=> Diphosphate + Adenylyl sulfate (R00529, EC 2.7.7.4). Catalysed by bifunctional enzyme CysN/CysC: cysC_cysN (AZKH_3584); sulfate adenylyltransferase subunit 1: cysN (AZKH_4286); sulfate adenylyltransferase subunit 2: cysD (AZKH_3585), cysD (AZKH_4285).
(2) Adenylyl sulfate <=> 3'-Phosphoadenylyl sulfate. ATP + Adenylyl sulfate <=> ADP + 3'-Phosphoadenylyl sulfate (R00509, EC 2.7.1.25). Catalysed by bifunctional enzyme CysN/CysC: cysC_cysN.
(3) 3'-Phosphoadenylyl sulfate <=> Sulfite. Thioredoxin + 3'-Phosphoadenylyl sulfate <=> Thioredoxin disulfide + Sulfite + Adenosine 3',5'-bisphosphate (R02021, EC 1.8.4.8). Catalysed by phosphoadenosine phosphosulfate reductase: cysH (AZKH_4284).
(4) Sulfite <=> Hydrogen sulfide. Hydrogen sulfide + 3 NADP+ + 3 H2O <=> Sulfite + 3 NADPH + 3 H+ (R00858, EC 1.8.1.2). Catalysed by sulfite reductase (NADPH) hemoprotein beta-component: AZKH_2620, cysI (AZKH_4282).

Reaction sequence 15 (genes listed for only part of it)
(1) S,S-Dimethyl-beta-propiothetin <=> 3-(Methylthio)propanoate. Reaction R10333. No gene is listed for this step.
(2) 3-(Methylthio)propanoate <=> 3-(Methylthio)propanoyl-CoA. ATP + 3-(Methylthio)propanoate + CoA <=> AMP + Diphosphate + 3-(Methylthio)propanoyl-CoA (R10820, EC 6.2.1.44). Catalysed by 3-(methylthio)propionyl---CoA ligase: AZKH_1945, acsB (AZKH_2263), acsB (AZKH_4312), AZKH_p0558.
(3) 3-(Methylthio)propanoyl-CoA <=> 3-(Methylthio)acryloyl-CoA. 3-(Methylthio)propanoyl-CoA + Acceptor <=> 3-(Methylthio)acryloyl-CoA + Reduced acceptor (R11130, EC 1.3.99.41). Catalysed by 3-(methylsulfanyl)propanoyl-CoA dehydrogenase: AZKH_2166, AZKH_2742, AZKH_p0067.
(4) 3-(Methylthio)acryloyl-CoA <=> Methanethiol + Acetaldehyde. 3-(Methylthio)acryloyl-CoA + 2 H2O <=> Acetaldehyde + Methanethiol + CoA + CO2 (R10936, EC 4.2.1.155). Catalysed by (methylthio)acryloyl-CoA hydratase: AZKH_2163.

Further reactions
Acetyl-CoA <=> Malonyl-CoA. ATP + Acetyl-CoA + HCO3- <=> ADP + Orthophosphate + Malonyl-CoA (R00742, EC 6.4.1.2). Catalysed by acetyl-CoA carboxylase, biotin carboxylase subunit: accC (AZKH_3747); acetyl-CoA carboxylase carboxyl transferase subunit alpha: accA (AZKH_3688); acetyl-CoA carboxylase carboxyl transferase subunit beta: accD (AZKH_3106); acetyl-CoA carboxylase biotin carboxyl carrier protein: accB (AZKH_3746).
3-Hydroxypropionyl-CoA <=> Propenoyl-CoA. 3-Hydroxypropionyl-CoA <=> Propenoyl-CoA + H2O (R03045, EC 4.2.1.17). Catalysed by enoyl-CoA hydratase: AZKH_0739, abmC, AZKH_3414; 3-hydroxyacyl-CoA dehydrogenase / enoyl-CoA hydratase / 3-hydroxybutyryl-CoA epimerase: fadB, AZKH_p0353.
Propenoyl-CoA <=> Propanoyl-CoA. Propanoyl-CoA + NADP+ <=> Propenoyl-CoA + NADPH + H+ (R00919, EC 1.3.1.-). Catalysed by acrylyl-CoA reductase (NADPH): yhdH (AZKH_0472), yhdH (AZKH_1081).
Propanoyl-CoA <=> (S)-Methylmalonyl-CoA. ATP + Propanoyl-CoA + HCO3- <=> ADP + Orthophosphate + (S)-Methylmalonyl-CoA (R01859, EC 6.4.1.3). Catalysed by propionyl-CoA carboxylase alpha subunit: AZKH_2507, pccA (AZKH_4113); propionyl-CoA carboxylase beta subunit: pccB (AZKH_4114).
(R)-Methylmalonyl-CoA <=> Succinyl-CoA (R00833, EC 5.4.99.2). Catalysed by methylmalonyl-CoA mutase: mutB (AZKH_4116).
3-Methylfumaryl-CoA <=> (3S)-Citramalyl-CoA. 3-Methylfumaryl-CoA + H2O <=> (3S)-Citramalyl-CoA (R09282, EC 4.2.1.153). Catalysed by 3-methylfumaryl-CoA hydratase: AZKH_1921.
Crotonoyl-CoA <=> (S)-3-Hydroxybutanoyl-CoA. (S)-3-Hydroxybutanoyl-CoA <=> Crotonoyl-CoA + H2O (R03026, EC 4.2.1.17). Catalysed by enoyl-CoA hydratase: AZKH_0739, abmC, AZKH_3414; 3-hydroxyacyl-CoA dehydrogenase / enoyl-CoA hydratase / 3-hydroxybutyryl-CoA epimerase: fadB, AZKH_p0353.
(S)-3-Hydroxybutanoyl-CoA <=> Acetoacetyl-CoA. (S)-3-Hydroxybutanoyl-CoA + NAD+ <=> Acetoacetyl-CoA + NADH + H+ (R01975, EC 1.1.1.35). Catalysed by 3-hydroxyacyl-CoA dehydrogenase / enoyl-CoA hydratase / 3-hydroxybutyryl-CoA epimerase: fadB, AZKH_p0353; 3-hydroxyacyl-CoA dehydrogenase: AZKH_2337, AZKH_2514, AZKH_4263, hadH (AZKH_p0069).
Acetoacetyl-CoA <=> Acetyl-CoA. 2 Acetyl-CoA <=> CoA + Acetoacetyl-CoA (R00238, EC 2.3.1.16, 2.3.1.9). Catalysed by acetyl-CoA C-acetyltransferase: AZKH_0512, AZKH_1732, AZKH_2164, thlA (AZKH_2284), AZKH_2336, AZKH_2350, AZKH_2984, AZKH_3176, fadA (AZKH_4267), atoB (AZKH_p0343), atoB (AZKH_p0347); acetyl-CoA acyltransferase: AZKH_2336, AZKH_1896, AZKH_2515, AZKH_4262, atoB.
Acetoacetyl-CoA <=> (R)-3-Hydroxybutanoyl-CoA. (R)-3-Hydroxybutanoyl-CoA + NADP+ <=> Acetoacetyl-CoA + NADPH + H+ (R01977, EC 1.1.1.36). Catalysed by acetoacetyl-CoA reductase: phbB (AZKH_3138), phbB (AZKH_3139).
(R)-3-Hydroxybutanoyl-CoA <=> Crotonoyl-CoA. (R)-3-Hydroxybutanoyl-CoA <=> Crotonoyl-CoA + H2O (R03027, EC 4.2.1.55). Catalysed by 3-hydroxybutyryl-CoA dehydratase: AZKH_1173.
Oxaloacetate + Acetyl-CoA <=> Citrate. Citrate + CoA <=> Acetyl-CoA + H2O + Oxaloacetate (R00351, EC 2.3.3.1). Catalysed by citrate synthase: gltA (AZKH_1823).

This pathway is Microbial metabolism in diverse environments - Azoarcus sp. KH32C.
KEGG pathway aza01120
Class: Pathway map
